Ubiquinone and other terpenoid-quinone biosynthesis in Chlamydia psittaci 84/55
Subsystem of Path2Models BMID000000142778, a genome-scale metabolic model of Chlamydia psittaci 84/55. It holds 8 reactions and 3 genes.
The model assigns no subsystems; reactions are grouped by the KEGG pathway of their KEGG reaction, so a group may be only a fragment of its pathway. Arrows are two-way because the pipeline did not curate directions.

1. 4-hydroxy-3-polyprenylbenzoate carboxy-lyase (MNXR59754_i), EC 4.1.1.-
   H(+) + 4-Hydroxy-3-polyprenylbenzoate <-> CO(2) + 2-Polyprenylphenol  (intracellular)
   Genes: B595_0600

2. 3-octaprenyl-4-hydroxybenzoate carboxy-lyase (MNXR3978_i), EC 4.1.1.-
   H(+) + 4-hydroxy-3-octaprenylbenzoate <-> CO(2) + 2-octaprenylphenol  (intracellular)
   Genes: B595_0600

3. R06859 (MNXR60302_i), EC 2.1.1.163
   H(+) + Phylloquinone + S-adenosyl-L-homocysteine <-> S-adenosyl-L-methionine + demethylphylloquinone  (intracellular)
   Genes: B595_0263

4. S-adenosyl-L-methione:demethylmenaquinone methyltransferase (MNXR59755_i), EC 2.1.1.163
   H(+) + S-adenosyl-L-homocysteine + Menaquinone <-> S-adenosyl-L-methionine + 2-Demethylmenaquinone  (intracellular)
   Genes: B595_0263

5. R08774 (MNXR60917_i), EC 2.1.1.201
   S-adenosyl-L-homocysteine + 2-Polyprenyl-3-methyl-6-methoxy-1,4-benzoquinone <-> S-adenosyl-L-methionine + 2-Polyprenyl-6-methoxy-1,4-benzoquinone  (intracellular)
   Genes: B595_0263

6. methyltransferase (MNXR56039_i), EC 2.1.1.163, 2.1.1.201
   H(+) + S-adenosyl-L-homocysteine + 2-Octaprenyl-3-methyl-6-methoxy-1,4-benzoquinone <-> S-adenosyl-L-methionine + 6-methoxy-2-octaprenyl-1,4-benzoquinone  (intracellular)
   Genes: B595_0263

7. Polyisopentenylpyrolinate:4-hydroxybenzoate nonaprenyltransferase (MNXR59756_i), EC 2.5.1.-, 2.5.1.39
   H(+) + diphosphate(3-) + 4-Hydroxy-3-polyprenylbenzoate <-> 4-hydroxybenzoate + all-trans-Polyprenyl diphosphate  (intracellular)
   Genes: B595_0599

8. all-trans-octaprenyl-diphosphate:4-hydroxybenzoate 3-octaprenyltransferase (MNXR55621_i), EC 2.5.1.-, 2.5.1.39
   4-hydroxybenzoate + all-trans-Octaprenyl diphosphate <-> diphosphate(3-) + 4-hydroxy-3-octaprenylbenzoate  (intracellular)
   Genes: B595_0599

Genes: B595_0600, B595_0599, B595_0263